Pyrimidine metabolism in Oceanobacillus massiliensis str. N'diop
Subsystem of 946235.3 (emmamglass/ProbioticsAndWomensHealth), a genome-scale metabolic model of Oceanobacillus massiliensis str. N'diop. It holds 67 reactions and 69 genes.
The model file names no subsystems; reactions are grouped by the subsystem or pathway that their identifiers have in BiGG, VMH, KEGG or MetaCyc, so a group may be only a fragment of its pathway.
The model names genes by KEGG entries, such as oih:OB1491. These are probably homologs, not this organism's own genes.

reaction | equation | compartment | EC | gene rule | PMID
rxn38060_c: CARBPSYN-RXN | H2O + 2 ATP + L-Glutamine + H2CO3 => Carbamoylphosphate + 2 ADP + Phosphate + L-Glutamate + 2 H+ | cytosol | 6.3.5.5 | haxi:HAALTHF_04080n or oih:OB1491 or ocn:CUC15_06870 or ocn:CUC15_08835 or oih:OB1079 | -
rxn35448_c: ASPCARBTRANS-RXN | L-Aspartate + Carbamoylphosphate => Phosphate + H+ + N-Carbamoyl-L-aspartate | cytosol | 2.1.3.2 | smag:AN936_04810 or ocn:CUC15_08825 | -
rxn35449_c: Dihydroorotase | N-Carbamoyl-L-aspartate + H+ <=> H2O + S-Dihydroorotate | cytosol | 3.5.2.3 | ocn:CUC15_08830 | -
rxn01361_c: (S)-Dihydroorotate:Nad+ Oxidoreductase | S-Dihydroorotate + NAD <=> Orotate + NADH + H+ | cytosol | 1.3.1.14, 1.3.3.2 | mthm:FZP57_07695 or vne:CFK40_12810 | -
rxn38243_c: OPRT | PPi + H+ + Orotidylic acid <=> PRPP + Orotate | cytosol | 2.4.2.10 | ocn:CUC15_08860 | -
rxn29942_c: UMP diphosphorylase | Uracil + PRPP => PPi + H+ + UMP | cytosol | 2.4.2.9 | vne:CFK40_12840 or oih:OB2984 | -
rxn31059_c: Rxnqt-4150 | H2O + UMP => Uridine + Phosphate | cytosol | 3.1.3.5 | tco:Theco_3574 or pta:HPL003_15230 or ocn:CUC15_13440 or paea:R70723_06215 or bih:BIP78_1623 or bana:BARAN1_0251 or vne:CFK40_00060 or ach:Achl_4221 | -
rxn33463_c: Cytidine Deaminase | H2O + H+ + Cytidine <=> NH3 + Uridine | cytosol | 3.5.4.5 | sagp:V193_04415 or vir:X953_11070 | -
rxn01366_c: Uridine:Phosphate Alpha-D-Ribosyltransferase | Phosphate + Uridine <=> Uracil + Ribose 1-phosphate | cytosol | 2.4.2.2, 2.4.2.3 | vig:BKP57_00470 | -
rxn01799_c: deoxyuridine:orthophosphate 2-deoxy-D-ribosyltransferase | Phosphate + Deoxyuridine <=> Uracil + deoxyribose-1-phosphate | cytosol | 2.4.2.1, 2.4.2.23, 2.4.2.3 | vig:BKP57_00470 or vne:CFK40_10775 or oih:OB2345 | -
rxn01146_c: Thymidine:Phosphate Deoxy-Alpha-D-Ribosyltransferase | Phosphate + Thymidine <=> deoxyribose-1-phosphate + Thymine | cytosol | 2.4.2.2, 2.4.2.4 | vig:BKP57_00470 | -
rxn01025_c: 5-Methylcytosine aminohydrolase | 5-Methylcytosine + H2O + H+ <=> Thymine + NH3 | cytosol | 3.5.4.1 | sfa:Sfla_2548 | -
rxn01648_c: Cytidine:orthophosphate alpha-D-ribosyltransferase | Cytosine + Ribose 1-phosphate => Phosphate + Cytidine | cytosol | 2.4.2.2 | vig:BKP57_00470 | -
rxn01705_c: dCTP:cytidine 5'-phosphotransferase | dCTP + Cytidine <=> CMP + H+ + dCDP | cytosol | 2.7.1.48 | vir:X953_09430 or rst:ATY39_12375 or gtn:GTNG_1303 or psyo:PB01_11270 | -
rxn30430_c: 2'-Deoxycytidine diphosphate:oxidized-thioredoxin 2'-oxidoreductase | CDP + trdrd <=> dCDP + H2O + trdox | cytosol | 1.17.4.1 | ocn:CUC15_11145 or vhl:BME96_17475 or lao:AOX59_14580 or vir:X953_10255 | -
rxn01674_c: dCTP:uridine 5'-phosphotransferase | Uridine + dCTP <=> H+ + UMP + dCDP | cytosol | 2.7.1.48 | vir:X953_09430 or rst:ATY39_12375 or gtn:GTNG_1303 or psyo:PB01_11270 | -
rxn32095_c: Ump Kinase | ATP + H+ + UMP <=> ADP + UDP | cytosol | 2.7.4.14, 2.7.4.22, 2.7.4.4 | oih:OB1588 or ocn:CUC15_10700 | -
rxn00715_c: ITP:uridine 5'-phosphotransferase | ITP + Uridine <=> IDP + H+ + UMP | cytosol | 2.7.1.48 | vir:X953_09430 or rst:ATY39_12375 or gtn:GTNG_1303 or psyo:PB01_11270 | -
rxn00707_c: ITP:cytidine 5'-phosphotransferase | ITP + Cytidine <=> CMP + H+ + IDP | cytosol | 2.7.1.48 | vir:X953_09430 or rst:ATY39_12375 or gtn:GTNG_1303 or psyo:PB01_11270 | -
rxn01679_c: dUTP:uridine 5'-phosphotransferase | Uridine + dUTP <=> H+ + UMP + dUDP | cytosol | 2.7.1.48 | vir:X953_09430 or rst:ATY39_12375 or gtn:GTNG_1303 or psyo:PB01_11270 | -
rxn01370_c: dGTP:uridine 5'-phosphotransferase | dGTP + Uridine <=> H+ + UMP + dGDP | cytosol | 2.7.1.48 | vir:X953_09430 or rst:ATY39_12375 or gtn:GTNG_1303 or psyo:PB01_11270 | -
rxn38833_c: GTP:uridine 5'-phosphotransferase | GTP + Uridine <=> GDP + H+ + UMP | cytosol | 2.7.1.48 | vir:X953_09430 or rst:ATY39_12375 or gtn:GTNG_1303 or psyo:PB01_11270 | -
rxn00712_c: UTP:uridine 5'-phosphotransferase | UTP + Uridine <=> UDP + H+ + UMP | cytosol | 2.7.1.48 | vir:X953_09430 or rst:ATY39_12375 or gtn:GTNG_1303 or psyo:PB01_11270 | -
rxn01516_c: dTTP:uridine 5'-phosphotransferase | Uridine + TTP <=> H+ + UMP + dTDP | cytosol | 2.7.1.48 | vir:X953_09430 or rst:ATY39_12375 or gtn:GTNG_1303 or psyo:PB01_11270 | -
rxn38831_c: ATP:uridine 5'-phosphotransferase | ATP + Uridine <=> ADP + H+ + UMP | cytosol | 2.7.1.48 | vir:X953_09430 or rst:ATY39_12375 or gtn:GTNG_1303 or psyo:PB01_11270 | -
rxn01129_c: dATP:uridine 5'-phosphotransferase | dATP + Uridine <=> H+ + UMP + dADP | cytosol | 2.7.1.48 | vir:X953_09430 or rst:ATY39_12375 or gtn:GTNG_1303 or psyo:PB01_11270 | -
rxn01128_c: dATP:cytidine 5'-phosphotransferase | dATP + Cytidine <=> CMP + H+ + dADP | cytosol | 2.7.1.48 | vir:X953_09430 or rst:ATY39_12375 or gtn:GTNG_1303 or psyo:PB01_11270 | -
rxn33672_c: Thymidylate Kinase | ATP + H+ + dTMP <=> dTDP + ADP | cytosol | 2.7.4.12, 2.7.4.13, 2.7.4.9 | ocn:CUC15_00185 | -
rxn01515_c: dTTP:cytidine 5'-phosphotransferase | TTP + Cytidine <=> CMP + H+ + dTDP | cytosol | 2.7.1.48 | vir:X953_09430 or rst:ATY39_12375 or gtn:GTNG_1303 or psyo:PB01_11270 | -
rxn32898_c: Dtdp Phosphotransferase | ATP + dTDP <=> ADP + TTP | cytosol | 2.7.4.6 | vir:X953_10865 | -
rxn01510_c: dGTP:cytidine 5'-phosphotransferase | dGTP + Cytidine <=> CMP + H+ + dGDP | cytosol | 2.7.1.48 | vir:X953_09430 or rst:ATY39_12375 or gtn:GTNG_1303 or psyo:PB01_11270 | -
rxn30431_c: 2'-Deoxyuridine 5'-diphosphate:oxidized-thioredoxin | trdrd + UDP <=> dUDP + trdox + H2O | cytosol | 1.17.4.1 | ocn:CUC15_11145 or vhl:BME96_17475 or lao:AOX59_14580 or vir:X953_10255 | -
rxn30447_c: ATP:dUMP phosphotransferase | ATP + H+ + dUMP <=> ADP + dUDP | cytosol | 2.7.4.4, 2.7.4.9 | ocn:CUC15_00185 | -
rxn01706_c: dUTP:cytidine 5'-phosphotransferase | dUTP + Cytidine <=> CMP + H+ + dUDP | cytosol | 2.7.1.48 | vir:X953_09430 or rst:ATY39_12375 or gtn:GTNG_1303 or psyo:PB01_11270 | -
rxn33340_c: Dudp Phosphotransferase | ATP + dUDP <=> ADP + dUTP | cytosol | 2.7.4.6 | vir:X953_10865 | -
rxn32257_c: Dutp Pyrophosphatase | dUTP + H2O => PPi + 2 H+ + dUMP | cytosol | 3.6.1.19, 3.6.1.23 | gct:GC56T3_0826 or pcre:NCTC12858_00958 or vhl:BME96_07900 | -
rxn29956_c: 5'-Nucleotidase (Dump) | dUMP + H2O => Deoxyuridine + Phosphate | cytosol | 3.1.3.5 | tco:Theco_3574 or pta:HPL003_15230 or ocn:CUC15_13440 or paea:R70723_06215 or bih:BIP78_1623 or bana:BARAN1_0251 or vne:CFK40_00060 or ach:Achl_4221 | -
rxn01518_c: ATP:deoxyuridine 5'-phosphotransferase | ATP + Deoxyuridine <=> ADP + H+ + dUMP | cytosol | 2.7.1.21 | vne:CFK40_03050 or ble:BleG1_3736 | -
rxn32556_c: 5,10-Methylenetetrahydrofolate:dUMP C-methyltransferase | 5-10-Methylenetetrahydrofolate + dUMP => dTMP + Dihydrofolate | cytosol | 2.1.1.45 | lao:AOX59_04445 or hhd:HBHAL_3222 | -
rxn29955_c: 5'-nucleotidase (dTMP) | dTMP + H2O => Thymidine + Phosphate | cytosol | 3.1.3.35, 3.1.3.5 | tco:Theco_3574 or pta:HPL003_15230 or ocn:CUC15_13440 or paea:R70723_06215 or bih:BIP78_1623 or bana:BARAN1_0251 or vne:CFK40_00060 or ach:Achl_4221 | -
rxn01143_c: ATP:thymidine 5'-phosphotransferase | Thymidine + ATP <=> dTMP + ADP + H+ | cytosol | 2.7.1.21 | vne:CFK40_03050 or ble:BleG1_3736 | -
rxn31917_c: Dcmp Aminohydrolase | H2O + H+ + dCMP <=> NH3 + dUMP | cytosol | 3.5.4.12 | vir:X953_09540 | -
rxn01800_c: Deoxycytidine aminohydrolase | H2O + H+ + Deoxycytidine <=> NH3 + Deoxyuridine | cytosol | 3.5.4.14, 3.5.4.5 | sagp:V193_04415 or vir:X953_11070 | -
rxn32758_c: Thioredoxin Reductase (Nadph) | NADPH + H+ + trdox <=> NADP + trdrd | cytosol | 1.6.4.5, 1.8.1.9 | mrh:MycrhN_5294 or nmk:CHR53_22180 or kyr:CVV65_01460 or bcoa:BF29_626 or ptc:phytr_6510 or hcv:FTV88_2844 or vir:X953_10745 or fin:KQS_00810 or meku:HUW50_12570 or ocn:CUC15_14065 or mtu:Rv1471 or sphz:E3D81_00260 or bprs:CK3_07190 | -
rxn32308_c: Dcdp Phosphotransferase | ATP + dCDP <=> ADP + dCTP | cytosol | 2.7.4.6 | vir:X953_10865 | -
rxn28376_c: Cytidylate Kinase | ATP + H+ + dCMP <=> ADP + dCDP | cytosol | 2.7.4.14, 2.7.4.25 | ocn:CUC15_10700 | -
rxn00368_c: UTP:cytidine 5'-phosphotransferase | UTP + Cytidine <=> UDP + CMP + H+ | cytosol | 2.7.1.48 | vir:X953_09430 or rst:ATY39_12375 or gtn:GTNG_1303 or psyo:PB01_11270 | -
rxn00365_c: ATP:cytidine 5'-phosphotransferase | ATP + Cytidine <=> ADP + CMP + H+ | cytosol | 2.7.1.-, 2.7.1.213, 2.7.1.48 | vir:X953_09430 or rst:ATY39_12375 or gtn:GTNG_1303 or psyo:PB01_11270 | -
rxn00369_c: GTP:cytidine 5'-phosphotransferase | GTP + Cytidine <=> GDP + CMP + H+ | cytosol | 2.7.1.-, 2.7.1.48 | vir:X953_09430 or rst:ATY39_12375 or gtn:GTNG_1303 or psyo:PB01_11270 | -
rxn32982_c: Cytidine-5'-Monophosphate Phosphohydrolase | CMP + H2O => Cytidine + Phosphate | cytosol | 3.1.3.5, 3.1.3.91 | tco:Theco_3574 or pta:HPL003_15230 or ocn:CUC15_13440 or paea:R70723_06215 or bih:BIP78_1623 or bana:BARAN1_0251 or vne:CFK40_00060 or ach:Achl_4221 | -
rxn38244_c: ODCase | Orotidylic acid + H+ => CO2 + UMP | cytosol | 4.1.1.23 | ocn:CUC15_08855 | -
rxn19341_c: 2',3'-Cyclic UMP 3'-nucleotidohydrolase | 2',3'-Cyclic UMP + H2O <=> 3'-UMP + H+ | cytosol | 3.1.4.16 | oih:OB0598 or vne:CFK40_00060 | -
rxn17767_c: 3'-nucleotidase (3'-UMP) | H2O + 3'-UMP => Phosphate + Uridine | cytosol | 3.1.3.6 | oih:OB0598 or vne:CFK40_00060 | -
rxn19340_c: 2',3'-Cyclic CMP 3'-nucleotidohydrolase | 2',3'-Cyclic CMP + H2O <=> 3'-CMP + H+ | cytosol | 3.1.4.16 | oih:OB0598 or vne:CFK40_00060 | -
rxn17766_c: 3'-nucleotidase (3'-cMP) | H2O + 3'-CMP => Phosphate + Cytidine | cytosol | 3.1.3.6 | oih:OB0598 or vne:CFK40_00060 | -
rxn00717_c: Cytosine aminohydrolase | Cytosine + H2O + H+ => NH3 + Uracil | cytosol | 3.5.4.1 | sfa:Sfla_2548 | -
rxn16794_c: (Z)-3-ureidoacrylate-peracid amidohydrolase | (2Z)-3-(carbamoylamino)prop-2-eneperoxoic acid + H2O <=> (2Z)-3-aminoprop-2-eneperoxoic acid + H+ + Carbamate | cytosol | 3.5.1.-, 3.5.1.110 | pds:CAY62_05685 | -
rxn16826_c: Ureidoacrylate Amidohydrolase | (2Z)-3-(carbamoylamino)prop-2-enoate + H2O => (2Z)-3-aminoprop-2-enoate + H+ + Carbamate | cytosol | 3.5.1.110 | pds:CAY62_05685 | -
rxn16149_c: 3-Hydroxypropionate:Nadp+ Oxidoreductase | Hydracrylic acid + NADP <=> 3-Oxopropanoate + NADPH + H+ | cytosol | 1.1.1.-, 1.1.1.298 | lib:E4T55_08220 or cthe:Chro_2771 or lsh:CAB17_06425 or sphz:E3D81_07325 | -
rxn33550_c: ATP:UDP phosphotransferase | ATP + UDP <=> ADP + UTP | cytosol | 2.7.4.6 | vir:X953_10865 | -
rxn33242_c: CTP synthase | H2O + ATP + L-Glutamine + UTP => ADP + Phosphate + L-Glutamate + CTP + 2 H+ | cytosol | 6.3.4.2 | oih:OB3007 | -
rxn32981_c: ATP:CDP phosphotransferase | ATP + CDP <=> ADP + CTP | cytosol | 2.7.4.6 | vir:X953_10865 | -
rxn32058_c: Utp:Ammonia Ligase (Adp-Forming) | ATP + NH3 + UTP => ADP + Phosphate + CTP + 2 H+ | cytosol | 6.3.4.2 | oih:OB3007 | -
rxn00107_c: Atp:2'-Deoxy-5-Hydroxymethylcytidine-5'-Diphosphate Phosphotransferase | 2'-Deoxy-5-hydroxymethylcytidine-5'-diphosphate + ATP <=> 2'-Deoxy-5-hydroxymethylcytidine-5'-triphosphate + ADP | cytosol | 2.7.4.6 | vir:X953_10865 | -
rxn27766_c: Cytidylate Kinase | ATP + CMP + H+ <=> ADP + CDP | cytosol | 2.7.4.14, 2.7.4.25 | ocn:CUC15_10700 | -
rxn29952_c: 5'-Nucleotidase (Dcmp) | dCMP + H2O => Deoxycytidine + Phosphate | cytosol | 3.1.3.-, 3.1.3.5 | tco:Theco_3574 or pta:HPL003_15230 or ocn:CUC15_13440 or paea:R70723_06215 or bih:BIP78_1623 or bana:BARAN1_0251 or vne:CFK40_00060 or ach:Achl_4221 | -
rxn01220_c: ATP:deoxycitidine 5'-phosphotransferase | ATP + Deoxycytidine <=> ADP + H+ + dCMP | cytosol | 2.7.1.145, 2.7.1.74 | ocn:CUC15_00080 | -